Reactions with no subsystem in Streptococcus pyogenes
Subsystem of 1314.999 (emmamglass/PATHGENN), a genome-scale metabolic model of Streptococcus pyogenes. It holds 39 reactions and 75 genes.
Identifiers like abae:CL176_09770 are KEGG genes, often of other species, which seem to stand in for this genome's matching genes.

reaction | equation | compartment | EC | gene rule | PMID
rxn06869_c: Udp-Glucose:1,2-Diacyl-3-O-(Alpha-D-Glucopyranosyl)-Sn-Glycerol (1->2) Glucosyltransferase | 1,2-Diacyl-3-O-(alpha-D-glucopyranosyl)-sn-glycerol + UDP-glucose <-> Glcalpha1->2Glcalpha1->3acyl2Gro + UDP | cytosol | 2.4.1.208 | abae:CL176_09770 or spy:SPy_0515 | -
rxn26310_c: Pled | 2 GTP <-> cdiGMP + 2 PPi + 2 H+ | cytosol | 2.7.7.65 | asoc:CB4_03438 or pht:BLM14_10260 or nam:NAMH_1049 or pfac:PFJ30894_00939 or mac:MA_2445 or chit:FW415_19480 | -
rxn02875_c: N-Acetylmuramoyl-Ala amidohydrolase | N-Acetylmuramoyl-Ala + H2O <-> N-Acetyl-D-muramoate + L-Alanine | cytosol | 3.5.1.28 | bsca:BBSC_0437 or roc:HF520_02550 or cdj:BFC22_03470 or aur:HMPREF9243_1865 or ssr:SALIVB_1124 or aoe:Clos_2439 or ciu:G4D55_17695 | -
rxn00265_c: Citrate Oxaloacetate-Lyase (Forming Acetate From The Pro-S Carboxymethyl Group Of Citrate) | Citrate <-> Acetate + Oxaloacetate | cytosol | 4.1.3.6 | spy:SPy_1188 or spg:SpyM3_0834 or spm:spyM18_1137 | -
rxn06694_c: Acetate:citrate-(pro-3S)-lyase(thiol-form) ligase (AMP-forming) | Citrate (pro-3S)-lyase (thiol form) + ATP + Acetate <-> Citrate (pro-3S)-lyase (acetyl form) + PPi + AMP + H+ | cytosol | 6.2.1.22 | spj:MGAS2096_Spy0969 | -
rxn33241_c: O3-Acetyl-L-serine acetate-lyase (adding hydrogen sulfide) | H2S2O3 + O-Acetyl-L-serine + trdrd <-> Acetate + H+ + Sulfite + L-Cysteine + trdox | cytosol | 2.5.1.47, 2.5.1.49 | mbry:B1812_01580 or spf:SpyM50462 | -
rxn31408_c: Hydrogen Sulfide Nadp Oxidoreductase | 3 H2O + NADP + H2S <-> NADPH + 5 H+ + Sulfite | cytosol | - | rpc:RPC_0660 or ble:BleG1_0799 | -
rxn06648_c: 2'-Deoxyribonucleoside Triphosphate:Oxydized-Thioredoxin 2'-Oxidoreductase | 2'-Deoxyribonucleoside triphosphate + H2O + trdox <-> Ribonucleoside triphosphate + trdrd | cytosol | 1.17.4.2 | cace:CACET_c36640 | -
rxn16221_c: CTP:tRNA cytidylyltransferase | tRNA with a 3' cytidine + CTP <-> tRNA with a 3' CC + PPi + H+ | cytosol | 2.7.7.72 | jpo:G7058_11125 or asac:ATHSA_1830 or cni:Calni_0967 or sph:MGAS10270_Spy0731 | -
rxn16223_c: ATP:tRNA adenylyltransferase | tRNA with a 3' CC + ATP <-> tRNA with a 3' CCA end + PPi + H+ | cytosol | 2.7.7.72 | jpo:G7058_11125 or asac:ATHSA_1830 or cni:Calni_0967 or sph:MGAS10270_Spy0731 | -
rxn03372_c: ATP:adenylylsulfate 3'-phosphotransferase | Adenylylselenate + ATP <-> 3'-Phosphoadenylylselenate + ADP + H+ | cytosol | 2.7.1.25 | bvl:BF3285c1_0489 or rpe:RPE_1761 or rpd:RPD_1153 or gur:Gura_3828 or fer:FNB15_04195 | -
rxn03264_c: Atp:L-Selenomethione S-Adenosyltransferase | Selenomethionine + H2O + ATP <-> Se-Adenosylselenomethionine + Phosphate + PPi + H+ | cytosol | 2.5.1.6 | spf:SpyM51419 or spg:SpyM3_1034 | -
rxn31437_c: Nicotinate Nucleotide Pyrophosphate Phosphoribosyltransferase Carboxylating | 3 Quinolinate + H+ + 5 PRPP -> 13 CO + 6 PPi + 3 Nicotinate ribonucleotide | cytosol | - | spz:M5005_Spy0170 | -
rxn33497_c: Fructokinase | ATP + D-Fructose <-> ADP + H+ + D-fructose-6-phosphate | cytosol | 2.7.1.1, 2.7.1.4 | spg:SpyM3_1567 | -
rxn15882_c: ATP:N-acetyl-D-glucosamine 1-phosphotransferase | N-Acetyl-beta-D-glucosamine + ATP <-> 2-acetamido-2-deoxy-1-O-phosphonato-alpha-D-glucopyranose + ADP + H+ | cytosol | 2.7.1.162 | sgn:SGRA_0649 or cgrn:4412665_01849 | -
rxn06485_c: tRNA-guanine:queuine tRNA-ribosyltransferase | Base Q + tRNA guanine <-> tRNA queuine + Guanine | cytosol | 2.4.2.29 | spi:MGAS10750_Spy0170 or psf:PSE_3210 | -
rxn04051_c: precorrin-6Y C5,15-methyltransferase (decarboxylating) | Cobalt-precorrin 6B + 2 S-Adenosyl-L-methionine <-> Cobalt-precorrin 8 + CO2 + 2 S-Adenosyl-homocysteine + H+ | cytosol | 2.1.1.132 | ful:C4N20_15065 or mfe:Mefer_0878 or eav:EH197_13965 | -
rxn03282_c: rxn03282 | 5beta-Cholestane-3alpha,7alpha,26-triol + NAD <-> 3alpha,7alpha-Dihydroxy-5beta-cholestan-26-al + NADH + H+ | cytosol | 1.1.1.1 | std:SPPN_10495 | -
rxn14132_c: [enzyme]-S-sulfanylcysteine:tRNA-uridine sulfurtransferase(ATP-hydrolysing) | tRNA uridine + C15812 + ATP <-> tRNA containing s2U + C15811 + PPi + AMP | cytosol | 2.8.1.4 | spf:SpyM51812 | -
rxn32810_c: 3'(2'),5'-BISPHOSPHATE-NUCLEOTIDASE-RXN | Adenosine 3-5-bisphosphate + H2O -> Phosphate + AMP | cytosol | 3.1.3.7 | dal:Dalk_2742 or roc:HF520_08895 or stx:MGAS1882_0570 or kst:KSMBR1_2007 | -
rxn31394_c: Udp Glucose Nad 6 Oxidoreductase | H2O + NAD + UDP-glucose -> UDPglucuronate + NADH + 4 H+ | cytosol | - | sst:SSUST3_0748 or spa:M6_Spy0483 or spy:SPy_2201 | -
rxn15833_c: 2-dehydro-L-idonate:NADP+ 5-oxidoreductase | 2-Dehydro-D-galactonate + NADP <-> 2,5-diketo-D-gluconate + NADPH + H+ | cytosol | 1.1.1.274 | shy:SHJG_0670 | -
rxn06522_c: Monocarboxylic acid amide amidohydrolase | Monocarboxylic acid amide + H2O <-> Carboxylic acid + NH3 | cytosol | 3.5.1.4 | lagg:B0E33_10030 or sph:MGAS10270_Spy0763 or vei:Veis_0353 | -
rxn16520_c: UDP-N-acetyl-D-glucosamine:protein-O-beta-N-acetyl-D-glucosaminyl transferase | [Protein]-L-serine + UDP-N-acetylglucosamine <-> [Protein]-3-O-(N-acetyl-D-glucosaminyl)-L-serine + UDP | cytosol | 2.4.1.255 | boh:AKI39_10420 | -
rxn38078_c: Dihydrolipoamide Dehydrogenase | Dihydrolipoamide + NAD <-> NADH + H+ + Lipoamide | cytosol | 1.8.1.4 | sds:SDEG_1246 | -
rxn38276_c: PYRUVATEDECARB-RXN | Lipoamide + Pyruvate + H+ -> S-Acetyldihydrolipoamide + CO2 | cytosol | 1.2.4.1 | sds:SDEG_1249 or spm:spyM18_1009 | -
rxn30541_c: 3-Methyl-2-Oxobutanoate:Lipoamide Oxidoreductase(Decarboxylating And Acceptor-2-Methylpropanoylating) | H+ + 3-Methyl-2-oxobutanoate + Lipoamide -> S-(2-Methylpropionyl)-dihydrolipoamide + CO2 | cytosol | 1.2.4.4 | phm:PSMK_10410 | -
rxn31250_c: 2-oxoisovalerate dehydrogenase, putative / 3-methyl-2-oxobutanoate dehydrogenase, putative / branched-chain alpha-keto acid dehydrogenase E1 alpha subunit, putative | 2-Oxo-3-methylvalerate + H+ + Lipoamide <-> S-(2-Methylbutanoyl)-dihydrolipoamide + CO2 | cytosol | 1.2.4.4 | phm:PSMK_10410 | -
rxn01684_c: Purine-Nucleoside:Phosphate Ribosyltransferase | Purine + Ribose 1-phosphate -> Nebularine + Phosphate | cytosol | 2.4.2.1 | spy:SPy_0894 or soz:Spy49_0707 | -
rxn34789_c: glutathione-disulfide reductase | NADH + H+ + Oxidized glutathione <-> NAD + 2 GSH | cytosol | 1.8.1.7 | sds:SDEG_0778 | -
rxn11663_c: 4-(phosphonooxy)threonine:NAD oxidoreductase | NAD + 4-(Phosphonooxy)-threonine -> NADH + CO2 + 3-Amino-2-oxopropyl phosphate | cytosol | 1.1.1.262 | rhj:HZY79_12550 | -
rxn32425_c: Cyanoglycoside glucohydrolase | Cyanoglycoside + H2O <-> Cyanohydrin + D-Glucose | cytosol | 3.2.1.21 | noa:BKM31_32915 or spy:SPy_1599 | -
rxn29965_c: B-Galactosidase | Galactose + D-Glucose -> LACT + H2O | cytosol | 3.2.1.108, 3.2.1.23 | soz:Spy49_1226c | -
rxn15078_c: 6-Phospho-Beta-D-Glucosyl-(1->4)-D-Glucose 6-Phosphoglucohydrolase | cellobiose 6-phoshate + H2O <-> beta-D-Glucose + beta-D-Glucose 6-phosphate | cytosol | 3.2.1.86 | spj:MGAS2096_Spy0489 or spm:spyM18_1338 | -
rxn34191_c: Acylphosphatase | H2O + 1,3-Bisphospho-D-glycerate -> Phosphate + H+ + 3-Phosphoglycerate | cytosol | 3.6.1.7 | spm:spyM18_0405 | -
biomass_GmPos: Biomass Reaction | 0.4 Protein biosynthesis + 0.15 RNA transcription + 0.05 DNA replication + 0.05 Lipid + 0.2 Cell Wall polymer + 0.2 Cofactor Pool + 20 H2O + 20 ATP -> Biomass + 20 ADP + 20 Phosphate | cytosol | - | - | -
rxn06418_c: Hydrogen selenide:NADP+ oxidoreductase | 3 H2O + 3 NADPH + Selenide -> 3 NADP + 10 H+ + Selenite | cytosol | 1.8.1.2 | - | -
rxn34705_c: Acetyl-Coa Carboxylase (Biotin-Dependent) | Carboxybiotin-carboxyl-carrier protein + Acetyl-CoA <-> Malonyl-CoA + Holo-[carboxylase] | cytosol | 6.4.1.2 | spi:MGAS10750_Spy1544 or sph:MGAS10270_Spy1551 | -
rxn34708_c: biotin carboxylase | ATP + H2CO3 + Holo-[carboxylase] <-> ADP + Phosphate + H+ + Carboxybiotin-carboxyl-carrier protein | cytosol | 6.3.4.14 | spy:SPy_1745 | -

Genes: abae:CL176_09770, spy:SPy_0515, asoc:CB4_03438, pht:BLM14_10260, nam:NAMH_1049, pfac:PFJ30894_00939, mac:MA_2445, chit:FW415_19480, bsca:BBSC_0437, roc:HF520_02550, cdj:BFC22_03470, aur:HMPREF9243_1865, ssr:SALIVB_1124, aoe:Clos_2439, ciu:G4D55_17695, spy:SPy_1188, spg:SpyM3_0834, spm:spyM18_1137, jpo:G7058_11125, asac:ATHSA_1830, cni:Calni_0967, sph:MGAS10270_Spy0731, bvl:BF3285c1_0489, rpe:RPE_1761, rpd:RPD_1153, gur:Gura_3828, fer:FNB15_04195, spf:SpyM51419, spg:SpyM3_1034, spz:M5005_Spy0170, spg:SpyM3_1567, sgn:SGRA_0649, cgrn:4412665_01849, spi:MGAS10750_Spy0170, psf:PSE_3210, cace:CACET_c36640, spj:MGAS2096_Spy0969, ful:C4N20_15065, mfe:Mefer_0878, eav:EH197_13965, std:SPPN_10495, spf:SpyM51812, dal:Dalk_2742, roc:HF520_08895, stx:MGAS1882_0570, kst:KSMBR1_2007, sds:SDEG_1249, spm:spyM18_1009, sst:SSUST3_0748, spa:M6_Spy0483, spy:SPy_2201, shy:SHJG_0670, lagg:B0E33_10030, sph:MGAS10270_Spy0763, vei:Veis_0353, boh:AKI39_10420, sds:SDEG_1246, spi:MGAS10750_Spy1544, sph:MGAS10270_Spy1551, spy:SPy_0894, soz:Spy49_0707, sds:SDEG_0778, rhj:HZY79_12550, soz:Spy49_1226c, noa:BKM31_32915, spy:SPy_1599, spj:MGAS2096_Spy0489, spm:spyM18_1338, rpc:RPC_0660, ble:BleG1_0799, phm:PSMK_10410, mbry:B1812_01580, spf:SpyM50462, spm:spyM18_0405, spy:SPy_1745